437897.0 (lanl/friendlyNets): genome-scale metabolic model of Megamonas funiformis
File 437897.0.xml in the GitHub repository lanl/friendlyNets.

The model has 1099 reactions, 1030 metabolites and 732 genes. Metabolites by compartment: cytosol 913, extracellular space 117.
The model file names no subsystems; reactions are grouped by the subsystem or pathway that their identifiers have in BiGG, VMH, KEGG or MetaCyc, so a group may be only a fragment of its pathway.

Subsystems (reactions, genes):
- Reactions with no subsystem: 181, 175
- Transport: 135, 120
- Exchange and demand reactions: 120, 0
- Purine metabolism: 60, 35
- Pyrimidine metabolism: 59, 40
- Porphyrin and chlorophyll metabolism: 33, 29
- Fatty acid biosynthesis: 23, 7
- Glycine, serine and threonine metabolism: 19, 27
- Arginine and proline metabolism: 18, 21
- Amino sugar and nucleotide sugar metabolism: 17, 14
- Phenylalanine, tyrosine and tryptophan biosynthesis: 17, 17
- Cysteine and methionine metabolism: 15, 18
- Nicotinate and nicotinamide metabolism: 15, 14
- Pentose phosphate pathway: 15, 19
- Folate biosynthesis: 14, 9
- Glycolysis / Gluconeogenesis: 14, 17
- Lipopolysaccharide biosynthesis: 14, 14
- Galactose metabolism: 14, 20
- Ubiquinone and other terpenoid-quinone biosynthesis: 14, 10
- Pantothenate and CoA biosynthesis: 13, 9
- Alanine, aspartate and glutamate metabolism: 13, 19
- Lysine biosynthesis: 13, 8
- Pentose and glucuronate interconversions: 12, 12
- Fructose and mannose metabolism: 12, 11
- Terpenoid backbone biosynthesis: 11, 8
- Histidine metabolism: 10, 11
- Riboflavin metabolism: 10, 5
- Valine, leucine and isoleucine biosynthesis: 10, 8
- Thiamine metabolism: 8, 6
- Citrate cycle (TCA cycle): 8, 12
- Vitamin B6 metabolism: 8, 8
- One carbon pool by folate: 8, 8
- Starch and sucrose metabolism: 7, 7
- Glyoxylate and dicarboxylate metabolism: 7, 8
- Valine, leucine and isoleucine degradation: 7, 6
- Biotin metabolism: 7, 5
- Peptidoglycan biosynthesis: 6, 4
- Streptomycin biosynthesis: 6, 7
- Propanoate metabolism: 6, 8
- Fatty acid elongation: 6, 1
- biotin biosynthesis I: 6, 4
- Glycerophospholipid metabolism: 5, 3
- Methane metabolism: 4, 4
- Inositol phosphate metabolism: 4, 4
- Phenylalanine metabolism: 3, 9
- Glycerolipid metabolism: 3, 5
- D-Alanine metabolism: 3, 3
- superpathway of chorismate metabolism: 3, 1
- Nitrogen metabolism: 3, 2
- D-Glutamine and D-glutamate metabolism: 3, 3
- Pyruvate metabolism: 3, 5
- molybdenum cofactor biosynthesis: 3, 3
- 6-hydroxymethyl-dihydropterin diphosphate biosynthesis II (Methanocaldococcus): 3, 0
- ubiquinol-8 biosynthesis (eukaryotic): 3, 0
- glycine biosynthesis II: 3, 0
- Fatty Acid Degradation: 2, 1
- Phosphonate and phosphinate metabolism: 2, 2
- Carbon fixation in photosynthetic organisms: 2, 3
- Lipoic acid metabolism: 2, 1
- ATP biosynthesis: 2, 7
- adenosylcobalamin biosynthesis II (aerobic): 2, 1
- aerobic respiration I (cytochrome c): 2, 4
- beta-Alanine metabolism: 2, 2
- Tryptophan metabolism: 2, 1
- thiazole biosynthesis II (aerobic bacteria): 2, 2
- UDP-N-acetylmuramoyl-pentapeptide biosynthesis III (meso-diaminopimelate containing): 2, 0
- cyanophycin metabolism: 2, 0
- superpathway of (Kdo)2-lipid A biosynthesis: 1, 1
- (aminomethyl)phosphonate degradation: 1, 1
- Lipid A-core biosynthesis (E. coli K-12): 1, 1
- D-arabinose degradation II: 1, 1
- poly(ribitol phosphate) wall teichoic acid biosynthesis I (B. subtilis): 1, 1
- L-lysine biosynthesis I: 1, 1
- Aminobenzoate degradation: 1, 1
- 1,3-propanediol biosynthesis (engineered): 1, 1
- Aminoacyl-tRNA biosynthesis: 1, 1
- rubber biosynthesis: 1, 1
- Butanoate metabolism: 1, 1
- glycerol degradation V: 1, 3
- Glutathione metabolism: 1, 3
- heterolactic fermentation: 1, 1
- Tyrosine metabolism: 1, 1
- ophiobolin F biosynthesis: 1, 2
- Sulfur metabolism: 1, 1
- enterobacterial common antigen biosynthesis: 1, 1
- Selenocompound metabolism: 1, 1
- Benzoate degradation: 1, 3
- Carbon fixation pathways in prokaryotes: 1, 1
- Styrene degradation: 1, 1
- 9-decynoate biosynthesis: 1, 1
- muropeptide degradation: 1, 1
- sedoheptulose bisphosphate bypass: 1, 2
- pentose phosphate pathway (oxidative branch) I: 1, 1
- thiamine diphosphate biosynthesis I (E. coli): 1, 1
- prenylated FMNH2 biosynthesis: 1, 1
- biotin biosynthesis II: 1, 1
- thiazole biosynthesis I (facultative anaerobic bacteria): 1, 1
- pyruvate fermentation to acetate and lactate I: 1, 1
- S-methyl-5'-thioadenosine degradation III: 1, 1
- methylerythritol phosphate pathway I: 1, 1
- superpathway of fucose and rhamnose degradation: 1, 1
- glycogen degradation I: 1, 2
- Lysine degradation: 1, 0
- L-lysine degradation VII: 1, 0
- pyridoxal 5'-phosphate biosynthesis II: 1, 0

Biomass reaction biomass: 0.00309563 glycerol teichoic acid (n=45), linked, unsubstituted + 0.0251172 Phosphatidylglycerol dioctadecanoyl + 0.00309563 Stearoyllipoteichoic acid (n=24), linked, glucose substituted + 0.00719528 Heme + 0.0251172 Stearoylcardiolipin (B. subtilis) + 0.00309563 glycerol teichoic acid (n=45), linked, D-ala substituted + 0.00309563 tcam + 0.00719528 Ca2+ + 0.00309563 Stearoyllipoteichoic acid (n=24), linked, D-alanine substituted + 0.00719528 Cl- + 0.00309563 glycerol teichoic acid (n=45), linked, glucose substituted + 0.0116907 dGTP + 0.00719528 S-Adenosyl-L-methionine + 0.409331 Glycine + 0.176189 L-Phenylalanine + RNA transcription + Protein biosynthesis + 0.00719528 Siroheme + 0.161028 L-Proline + 0.00719528 Calomide + 0.00719528 Mn2+ + 0.00719528 Tetrahydrofolate + 0.00719528 FAD + 0.0544956 L-Tryptophan + 0.0151845 TTP + 0.0424026 GTP + 0.11104 L-Tyrosine + 0.186842 L-Threonine + 0.00309563 Stearoyllipoteichoic acid (n=24), linked, unsubstituted + 0.267561 L-Alanine + 0.00719528 Sulfate + 0.0261242 CTP + 0.261005 L-Glutamine + 0.0251172 phosphatidylethanolamine dioctadecanoyl + 41.2914 ATP + 0.00719528 NADP + 0.056954 L-Cysteine + 0.00719528 Fe2+ + 0.00719528 BIOT + 0.193398 L-Arginine + 0.00719528 Putrescine + 0.34746 L-Leucine + 0.00719528 UDP-N-acetylglucosamine + 0.00719528 CoA + 0.00719528 ACP + 0.00719528 Spermidine + 0.00309563 Stearoyllipoteichoic acid (n=24), linked, N-acetyl-D-glucosamine + 0.148326 L-Aspartate + 0.00719528 TPP + 0.00719528 Mg + 0.00309563 Bactoprenyl diphosphate + 0.00719528 NAD + DNA replication + 0.261005 L-Glutamate + 0.00309563 Peptidoglycan polymer (n subunits) + 0.0151845 dATP + 0.00719528 FMN + 0.00719528 K+ + 0.216753 L-Serine + 0.00719528 GSH + 0.00719528 Zn2+ + 0.00719528 Menaquinone 8 + 0.307716 L-Valine + 0.148326 L-Asparagine + 41.257 H+ + 0.0819482 L-Histidine + 0.113498 L-Methionine + 0.0116907 dCTP + 0.00719528 Riboflavin + 0.270429 L-Isoleucine + 0.0282247 UTP + 0.00719528 5-Methyltetrahydrofolate + 0.00719528 fe3 + 0.323695 L-Lysine + 0.00719528 10-Formyltetrahydrofolate + 0.00719528 Ubiquinone-8 + 0.00719528 Co2+ + 0.00719528 Cu2+ + 0.00719528 Pyridoxal phosphate + 0.00719528 2-Demethylmenaquinone 8 => Biomass + 0.00719528 Cobinamide + 41.2498 Phosphate + 0.00719528 apo-ACP + 0.00719528 Dimethylbenzimidazole + 41.257 ADP + 0.0123825 Peptidoglycan polymer (n-1 subunits) + 45.354 H2O + 0.184897 PPi